Phospholipid Biosynthesis CL(16:0/16:1(9Z)/14:0/16:1(9Z)) (SMP0121622, PW122930)

Organism: Pseudomonas aeruginosa
Category: Metabolite Pathway / Metabolic
Propagated by homology from SMP0001311

Summary
Phospholipids are membrane components in P. aeruginosa. All phospholipids contain sn-glycerol-3-phosphate esterified with fatty acids at the sn-1 and sn-2 positions. The reaction starts from a glycerone phosphate (dihydroxyacetone phosphate) produced in glycolysis. The glycerone phosphate is transformed into an sn-glycerol 3-phosphate (glycerol 3 phosphate) by NADPH-driven glycerol-3-phosphate dehydrogenase. sn-Glycerol 3-phosphate is transformed to a 1-acyl-sn-glycerol 3-phosphate (lysophosphatidic acid). This can be achieved by an sn-glycerol-3-phosphate acyltransferase that interacts either with a long-chain acyl-CoA or with an acyl-[acp]. The 1-acyl-sn-glycerol 3-phosphate is transformed into a 1,2-diacyl-sn-glycerol 3-phosphate (phosphatidic acid) through a 1-acylglycerol-3-phosphate O-acyltransferase. This compound is then converted into a CPD-diacylglycerol through a CTP phosphatidate cytididyltransferase. CPD-diacylglycerol can be transformed either into an L-1-phosphatidylserine or an L-1-phosphatidylglycerol-phosphate through a phosphatidylserine synthase or a phosphatidylglycerophosphate synthase, respectively. The L-1-phosphatidylserine transforms into L-1-phosphatidylethanolamine through a phosphatidylserine decarboxylase. On the other hand, L-1-phosphatidylglycerol-phosphate gets transformed into an L-1-phosphatidyl-glycerol through a phosphatidylglycerophosphatase. These 2 products combine to produce a cardiolipin and an ethanolamine. The L-1 phosphatidyl-glycerol can also interact with cardiolipin synthase resulting in a glycerol and a cardiolipin.

Proteins
Cardiolipin synthase A (clsA, B7V5T6); acyl-[acp]; Phosphatidylserine decarboxylase proenzyme (psd, A6VD70); Glycerol-3-phosphate acyltransferase (plsB, B7V2U0)

Metabolites
CDP-DG(14:0/16:1(9Z)); CDP-DG(16:0/16:1(9Z)); CL(16:0/16:1(9Z)/14:0/16:1(9Z)); Carbon dioxide; Coenzyme A; Cytidine monophosphate; Cytidine triphosphate; Dihydroxyacetone phosphate; Ethanolamine; Glycerol; Glycerol 3-phosphate; Hydrogen Ion; L-Serine; LPA(16:0/0:0); NADP; NADPH; PA(16:0/16:1(9Z)); PE(16:0/16:1(9Z)); PG(14:0/16:1(9Z)); PG(16:0/16:1(9Z)); PGP(14:0/16:1(9Z)); PS(16:0/16:1(9Z)); Palmitoleyl-CoA; Palmityl-CoA; Phosphate; Pyrophosphate; Water; a holo-[acyl-carrier protein]

Steps
1. Dihydroxyacetone phosphate + Hydrogen Ion + NADPH => NADP + Glycerol 3-phosphate; enzyme: glycerol-3-phosphate dehydrogenase (aerobic); EC 1.1.1.94
2. CDP-DG(14:0/16:1(9Z)) + Glycerol 3-phosphate => Cytidine monophosphate + PGP(14:0/16:1(9Z)) + Hydrogen Ion; EC 2.7.8.5
3. Water + PGP(14:0/16:1(9Z)) => PG(14:0/16:1(9Z)) + Phosphate; enzyme: phosphatidylglycerophosphatase
4. PG(16:0/16:1(9Z)) + PG(14:0/16:1(9Z)) => Glycerol + CL(16:0/16:1(9Z)/14:0/16:1(9Z)); enzyme: cardiolipin synthase (clsA); EC 2.7.8.-
5. acyl-[acp] + Glycerol 3-phosphate => a holo-[acyl-carrier protein] + LPA(16:0/0:0); enzyme: Glycerol-3-phosphate acyltransferase (plsB); EC 2.3.1.15
6. LPA(16:0/0:0) + Palmitoleyl-CoA => Coenzyme A + PA(16:0/16:1(9Z))
7. PA(16:0/16:1(9Z)) + Cytidine triphosphate + Hydrogen Ion => CDP-DG(16:0/16:1(9Z)) + Pyrophosphate
8. CDP-DG(16:0/16:1(9Z)) + L-Serine => Cytidine monophosphate + PS(16:0/16:1(9Z)) + Hydrogen Ion
9. PS(16:0/16:1(9Z)) + Hydrogen Ion => PE(16:0/16:1(9Z)) + Carbon dioxide; enzyme: Phosphatidylserine decarboxylase proenzyme (psd)
10. PE(16:0/16:1(9Z)) + PG(14:0/16:1(9Z)) => Ethanolamine + CL(16:0/16:1(9Z)/14:0/16:1(9Z))
11. LPA(16:0/0:0) + acyl-[acp] => a holo-[acyl-carrier protein] + PA(16:0/16:1(9Z)); EC 2.3.1.51
12. Palmityl-CoA + Glycerol 3-phosphate => Coenzyme A + LPA(16:0/0:0); enzyme: Glycerol-3-phosphate acyltransferase (plsB)

Linked pathways
Glycolysis and Pyruvate Dehydrogenase (SMP0000807) via Dihydroxyacetone phosphate

References
PMID 17038190, PMID 28767643, PMID 8654980, PMID 10984043, PMID 19047519